Phenylalanine metabolism in [Ruminococcus] sp. CAG:382 (metagenomic species pangenome msp_0686)
Subsystem of Gut microbiome atlas model msp_0686, a genome-scale metabolic model of [Ruminococcus] sp. CAG:382 (metagenomic species pangenome msp_0686). It holds 5 reactions.
The model file names no subsystems; reactions are grouped by the subsystem or pathway that their identifiers have in BiGG, VMH, KEGG or MetaCyc, so a group may be only a fragment of its pathway.

1. acetaldehyde:NAD+ oxidoreductase (CoA-acetylating) (rxn00171), EC 1.2.1.10
   NAD + CoA + Acetaldehyde => NADH + Acetyl-CoA + H+  (cytosol)

2. 4-hydroxy-2-oxopentanoate pyruvate-lyase (rxn00540), EC 4.1.3.39
   Pyruvate + Acetaldehyde <=> 4-Hydroxy-2-oxovalerate  (cytosol)

3. Succinyl-CoA:acetyl-CoA C-acyltransferase (rxn00598), EC 2.3.1.16, 2.3.1.174
   CoA + 3-Oxoadipyl-CoA => Acetyl-CoA + Succinyl-CoA  (cytosol)

4. Phenylglyoxylate:NAD+ oxidoreductase (rxn01772), EC 1.2.1.58
   NAD + CoA + Benzoylformate => NADH + CO2 + Benzoyl-CoA  (cytosol)

5. Phenylacetate:CoA ligase (rxn01842), EC 6.2.1.30
   ATP + CoA + PACT => PPi + AMP + Phenylacetyl-CoA  (cytosol)